AGORA2 Bacteroides uniformis CL03T12C37: Aminobenzoate degradation
Organism: Bacteroides uniformis CL03T12C37
3 reactions and 12 genes.

1. 4 hydroxybenzoate carboxy lyase phenol forming (4HBZCL)
   4-hydroxybenzoate + H+ <=> CO2 + Phenol  (cytosol)
   Genes: WP_005835112.1 or HMPREF1073_RS18650

2. 4-Nitrophenyl phosphate phosphohydrolase (4NTPPH2), EC 3.1.3.1, 3.1.3.2, 3.1.3.41
   4-nitrophenyl phosphate(2-) + H2O => H+ + phosphate + 4-Hydroxynitrobenzene, p-Nitrophenol  (cytosol)
   Genes: WP_005834730.1 or HMPREF1073_RS02090 or QWU49_RS02780 [WP_005830261.1] or QWU49_RS18210 [WP_005831961.1] or HMPREF1073_RS00630 or HMPREF1073_RS13390 or WP_005834226.1 or WP_008664179.1 or HMPREF1073_RS15080

3. Dihydrophloroglucinol hydrolase (DHPGH)
   Dihydrophloroglucinol + H2O <=> 3-Hydroxy-5-oxohexanoate + H+  (cytosol)
   Genes: HMPREF1073_RS08100